One subsystem of SRR9275266.asm1 (Gibbons-Lab/2021_microbiome_course_data), a genome-scale metabolic model of an organism or community that the file does not name: 21 reactions and 26 genes.
The model file names no subsystems; reactions are grouped by the subsystem or pathway that their identifiers have in BiGG, VMH, KEGG or MetaCyc, so a group may be only a fragment of its pathway.

reaction | equation | compartment | EC | gene rule | PMID
3-deoxy-D-arabino-heptulosonate 7-phosphate synthetase | D-Erythrose 4-phosphate + H2O + Phosphoenolpyruvate -> 2-Dehydro-3-deoxy-D-arabino-heptonate 7-phosphate + Phosphate | cytosol | 2.5.1.54 | k79_57_18 | -
3-dehydroquinate synthase | 2-Dehydro-3-deoxy-D-arabino-heptonate 7-phosphate -> 3-Dehydroquinate + Phosphate | cytosol | 4.2.3.4 | k79_309_85 | -
3-dehydroquinate dehydratase, irreversible | 3-Dehydroquinate -> 3-Dehydroshikimate + H2O | cytosol | 4.2.1.10 | k79_117_25 or k79_260_93 or k79_309_85 | -
Shikimate dehydrogenase | 3-Dehydroshikimate + H+ + NADPH <-> NADP+ + Shikimate | cytosol | 1.1.1.25, 1.1.1.282 | k79_309_242 or k79_309_85 | -
Shikimate kinase | ATP + Shikimate -> ADP + H+ + Shikimate 5-phosphate | cytosol | 2.7.1.71 | k79_304_43 or k79_309_85 | -
3-phosphoshikimate 1-carboxyvinyltransferase | Phosphoenolpyruvate + Shikimate 5-phosphate <-> 5-O-(1-Carboxyvinyl)-3-phosphoshikimate + Phosphate | cytosol | 2.5.1.19 | k79_309_55 or k79_309_85 | -
Chorismate synthase | 5-O-(1-Carboxyvinyl)-3-phosphoshikimate -> Chorismate + Phosphate | cytosol | 4.2.3.5 | k79_36_5 | -
Anthranilate synthase | Chorismate + L-Glutamine -> Anthranilate + L-Glutamate + H+ + Pyruvate | cytosol | 4.1.3.27 | k79_1_62 or k79_1_63 or k79_1_64 or (k79_1_62 and k79_1_64) or (k79_1_63 and k79_1_64) | -
Anthranilate phosphoribosyltransferase | Anthranilate + 5-Phospho-alpha-D-ribose 1-diphosphate -> Diphosphate + N-(5-Phospho-D-ribosyl)anthranilate | cytosol | 2.4.2.18 | k79_1_62 or k79_1_64 | -
Phosphoribosylanthranilate isomerase (irreversible) | N-(5-Phospho-D-ribosyl)anthranilate -> 1-(2-Carboxyphenylamino)-1-deoxy-D-ribulose 5-phosphate | cytosol | 5.3.1.24 | k79_1_60 or k79_275_3 | -
Indole-3-glycerol-phosphate synthase | 1-(2-Carboxyphenylamino)-1-deoxy-D-ribulose 5-phosphate + H+ -> C'-(3-Indolyl)-glycerol 3-phosphate + CO2 + H2O | cytosol | 4.1.1.48 | k79_1_60 or k79_1_61 or k79_1_63 | -
Tryptophan synthase (indoleglycerol phosphate) | C'-(3-Indolyl)-glycerol 3-phosphate + L-Serine -> Glyceraldehyde 3-phosphate + H2O + L-Tryptophan | cytosol | 4.2.1.20 | k79_1_59 or k79_1_65 or (k79_1_59 and k79_1_65) or (k79_1_59 and k79_260_124) or (k79_1_59 and k79_1_65 and k79_260_124) | -
Tryptophanase (L-tryptophan) | H2O + L-Tryptophan <-> Indole + Ammonium + Pyruvate | cytosol | 4.1.99.1 | k79_267_35 | -
Tryptophan synthase (indole) | Indole + L-Serine -> H2O + L-Tryptophan | cytosol | 4.2.1.122, 4.2.1.20 | k79_1_65 or k79_260_124 or (k79_1_59 and k79_1_65) | -
Tryptophan synthase (indoleglycerol phosphate) | C'-(3-Indolyl)-glycerol 3-phosphate -> Glyceraldehyde 3-phosphate + Indole | cytosol | 4.1.2.8, 4.2.1.20 | k79_1_59 or k79_1_65 or (k79_1_59 and k79_1_65) | -
Phenylalanine transaminase | 2-Oxoglutarate + L-Phenylalanine <-> L-Glutamate + Phenylpyruvate | cytosol | 2.6.1.1, 2.6.1.5, 2.6.1.57, 2.6.1.9 | k79_16_37 or k79_238_12 or k79_260_79 or k79_304_74 or k79_309_207 or k79_43_94 or (k79_16_37 and k79_304_74) | -
Tyrosine transaminase | 2-Oxoglutarate + L-Tyrosine <-> 3-(4-Hydroxyphenyl)pyruvate + L-Glutamate | cytosol | 2.6.1.1, 2.6.1.5, 2.6.1.57, 2.6.1.9 | k79_16_37 or k79_238_12 or k79_260_79 or k79_304_74 or k79_309_207 or k79_43_94 or (k79_16_37 and k79_304_74) | -
Tyrosine transaminase  irreversible | 3-(4-Hydroxyphenyl)pyruvate + L-Glutamate -> 2-Oxoglutarate + L-Tyrosine | cytosol | 2.6.1.1, 2.6.1.5, 2.6.1.57, 2.6.1.9 | k79_238_12 | -
Chorismate mutase | Chorismate -> Prephenate | cytosol | 5.4.99.5 | k79_57_17 or k79_57_18 or k79_57_20 | -
Prephenate dehydrogenase | NAD+ + Prephenate -> 3-(4-Hydroxyphenyl)pyruvate + CO2 + NADH | cytosol | 1.3.1.12 | k79_57_17 | -
Prephenate dehydratase | H+ + Prephenate -> CO2 + H2O + Phenylpyruvate | cytosol | 4.2.1.51, 4.2.1.91 | k79_57_20 | -

Genes: k79_1_62, k79_1_64, k79_1_63, k79_57_17, k79_57_18, k79_57_20, k79_36_5, k79_309_85, k79_117_25, k79_260_93, k79_1_60, k79_1_61, k79_16_37, k79_238_12, k79_260_79, k79_304_74, k79_309_207, k79_43_94, k79_275_3, k79_309_55, k79_309_242, k79_304_43, k79_267_35, k79_1_59, k79_1_65, k79_260_124

Subsystem: Tyrosine, Tryptophan, and Phenylalanine Metabolism